Aromatic Compounds Degradation, Nicotinic acid pathway in an organism or community that the file does not name
Subsystem of 1018_or_mb1_mdr_rdr_dp_mb2_lib_bz_fix (JorgeAEP/JorgeEspejel_MasterThesis), a genome-scale metabolic model of an organism or community that the file does not name. It holds 6 reactions and 7 genes.
The model file names no subsystems; reactions are grouped by the subsystem or pathway that their identifiers have in BiGG, VMH, KEGG or MetaCyc, so a group may be only a fragment of its pathway.

1. Nicotinic acid 6 Hydroxylase (NACHY)
   Nicotinate + 0.5 O2 -> 6-Hydroxynicotinate  (cytosol)
   Genes: ALHEKM_00468 and ALHEKM_06842

2. 6 hydroxynicotinic acid monooxygenase (6HNACMO), EC 1.14.13.114
   6-Hydroxynicotinate + 2 H+ + NADH + O2 -> CO2 + 2,5-Dihydroxypyridine + H2O + NAD+  (cytosol)
   Genes: ALHEKM_00462

3. 2 5 dihydroxypyridine dioxygenase (PYRDOX), EC 1.13.11.9
   2,5-Dihydroxypyridine + O2 -> H+ + N-Formyl maleamic acid  (cytosol)
   Genes: ALHEKM_00465

4. N Formyl maleate deformylase (NFMLDF), EC 3.5.1.106
   H2O + N-Formyl maleamic acid -> Formate + H+ + Maleamate  (cytosol)
   Genes: ALHEKM_00464

5. Pyrazinamidase (PYRZAM), EC 3.5.1.107
   H2O + Maleamate -> Maleate + Ammonium  (cytosol)
   Genes: ALHEKM_00466

6. Maleate cis trans isomerase (MALEI), EC 5.2.1.1
   Maleate <-> Fumarate  (cytosol)
   Genes: ALHEKM_00463